# Chlorocyclohexane and chlorobenzene degradation - Pseudomonas aeruginosa DK2
KEGG pathway pdk00361
Organism: Pseudomonas aeruginosa DK2 (Prokaryotes > Bacteria > other Gammaproteobacteria > Pseudomonas)
Projected from a reference pathway through KEGG orthologs, so not all of it need apply to this organism.
Class: Metabolism > Xenobiotics biodegradation and metabolism

[Reactions]
Chloroacetic acid => Glycolate. Chloroacetic acid + H2O <=> Glycolate + Hydrochloric acid (R05287, EC 3.8.1.2, 3.8.1.3). Catalysed by 2-haloacid dehalogenase: PADK2_21630; haloacetate dehalogenase: PADK2_15220.
4-Chlorocatechol => 3-Chloro-cis,cis-muconate. 4-Chlorocatechol + Oxygen <=> 3-Chloro-cis,cis-muconate (R04258, EC 1.13.11.1). Catalysed by catechol 1,2-dioxygenase: PADK2_12710.
3-Chloro-cis,cis-muconate => Protoanemonin. 3-Chloro-cis,cis-muconate <=> Protoanemonin + Hydrochloric acid + CO2 (R05390, EC 5.5.1.1). Catalysed by muconate cycloisomerase: PADK2_12700.
Tetrachlorocatechol => Tetrachloro-cis,cis-muconate. Tetrachlorocatechol + Oxygen <=> Tetrachloro-cis,cis-muconate (R09134, EC 1.13.11.1). Catalysed by catechol 1,2-dioxygenase: PADK2_12710.
